Vitamins and Cofactor Biosynthesis in Eubacterium rectale ATCC 33656
Subsystem of EMBL GEMs Eubacterium rectale ATCC 33656, a genome-scale metabolic model of Eubacterium rectale ATCC 33656. It holds 5 reactions and 3 genes.
The model file names no subsystems; reactions are grouped by the subsystem or pathway that their identifiers have in BiGG, VMH, KEGG or MetaCyc, so a group may be only a fragment of its pathway.

- 4-Amino-5-hydroxymethyl-2-methylpyrimidine + CTP => 4-Amino-2-methyl-5-phosphomethylpyrimidine + CDP + H+ in the cytosol. Hydroxymethylpyrimidine kinase (CTP), encoded by thiD [WP_012743352_1].
- 4-Amino-5-hydroxymethyl-2-methylpyrimidine + UTP => 4-Amino-2-methyl-5-phosphomethylpyrimidine + H+ + UDP in the cytosol. Hydroxymethylpyrimidine kinase (UTP), encoded by thiD [WP_012743352_1].
- 4-Amino-5-hydroxymethyl-2-methylpyrimidine + GTP => 4-Amino-2-methyl-5-phosphomethylpyrimidine + GDP + H+ in the cytosol. Hydroxymethylpyrimidine kinase (GTP), encoded by thiD [WP_012743352_1].
- 2-C-methyl-D-erythritol 2,4-cyclodiphosphate + H+ + Ferredoxin (reduced form 4:2) => 1-hydroxy-2-methyl-2-(E)-butenyl 4-diphosphate + H2O + Ferredoxin (oxidized form 4:2) in the cytosol. 2C-methyl-D-erythritol 2,4 cyclodiphosphate dehydratase, encoded by ispG [WP_012742607_1].
- D-4'-Phosphopantothenate + CTP + L-Cysteine => N-((R)-4-Phosphopantothenoyl)-L-cysteine + CDP + H+ + Phosphate in the cytosol. Phosphopantothenate-cysteine ligase (EC 6.3.2.5), encoded by coaBC [WP_012741715_1].